Vitamin A metabolism in Escherichia coli EPECa14
Subsystem of AGORA2 Escherichia coli EPECa14, a genome-scale metabolic model of Escherichia coli EPECa14, version 2.01. It holds 6 reactions and 11 genes.

- Nicotinamide adenine dinucleotide + All-trans-Retinol <-> proton + Nicotinamide adenine dinucleotide - reduced + All-trans-Retinal in the cytosol. Retinol Dehydrogenase (All-Trans) (EC 1.1.1.1, 1.1.1.105), encoded by WP_000737339.1 or WP_001345756.1 or ECEPECA14_RS04740 or ECEPECA14_RS22560 or ECEPECA14_RS24940 or ECEPECA14_RS14010 or ECEPECA14_RS22010.
- Water + Nicotinamide adenine dinucleotide + All-trans-Retinal -> 2 proton + Nicotinamide adenine dinucleotide - reduced + all-trans-retinoate in the cytosol. Retinal Dehydrogenase (EC 1.2.1.36), encoded by ECEPECA14_RS21590.
- All-trans-Retinol <-> 11-cis-retinol in the cytosol. Retinol Isomerase (11-Cis) (EC 5.2.1.7), encoded by WP_001216325.1.
- Palmitoyl-CoA (n-C16:0CoA) + 11-cis-retinol <-> 11-Cis-Retinyl-Palmitate + Coenzyme A in the cytosol. Long-Chain-Alcohol O-Fatty-Acyltransferase (EC 2.3.1.75, 2.3.1.76, 2.3.1.135), encoded by WP_000086722.1 or ECEPECA14_RS18310.
- Acyl coenzyme A + All-trans-Retinol <-> Retinyl Ester + Coenzyme A + proton in the cytosol. Acyl-CoA:retinol O-acyltransferase, encoded by ECEPECA14_RS18310 or WP_000086722.1.
- 9-cis-Retinal + Water + Nicotinamide adenine dinucleotide <-> 9-cis-retinoate + 2 proton + Nicotinamide adenine dinucleotide - reduced in the cytosol. retinal:NAD+ oxidoreductase, encoded by ECEPECA14_RS21590.